CoA synthesis in Lactobacillus paracasei subsp tolerans Lpl14
Subsystem of AGORA2 Lactobacillus paracasei subsp tolerans Lpl14, a genome-scale metabolic model of Lactobacillus paracasei subsp tolerans Lpl14, version 2.01. It holds 10 reactions and 10 genes.
Reactions are grouped by the subsystem they have in other AGORA2 strains.

1. 2 dehydropantoate formaldehyde lyase 3 methyl 2 oxobutanoate forming (2DHPL)
   2-Dehydropantoate ⇌ 3-methyl-2-oxobutanoate + formaldehyde  (cytoplasm)
   Genes: LPL14_RS09715

2. acyl-carrier protein synthase (ACPS1), EC 2.7.8.7
   apoprotein + CoA → acyl carrier protein + H+ + adenosine 3,5-bismonophosphate(4-)  (cytoplasm)
   Genes: LPL14_RS13045 or LPL14_RS04330 or WP_016373115.1

3. 2-dehydropantoate 2-reductase (DPR), EC 1.1.1.169
   2-Dehydropantoate + H+ + NADPH → NADP+ + (R)-Pantoate  (cytoplasm)
   Genes: 1256229.3.1739.peg

4. Pantothenate Kinase (PNTK), EC 2.7.1.33
   ATP + (R)-Pantothenate → D-4-Phosphopantothenate + ADP + H+  (cytoplasm)
   Genes: 1256229.3.1194_7.peg

5. Phosphopantothenate-Cysteine Ligase (PPNCL3), EC 6.3.2.-, 6.3.2.5
   D-4-Phosphopantothenate + ATP + L-cysteine → N-((R)-4-Phosphopantothenoyl)-L-cysteine + AMP + H+ + Diphosphate  (cytoplasm)
   Genes: LPL14_RS02920

6. Phosphopantothenoylcysteine Decarboxylase (PPCDC), EC 4.1.1.36
   N-((R)-4-Phosphopantothenoyl)-L-cysteine + H+ → CO2 + Pantetheine 4-phosphate  (cytoplasm)
   Genes: 1256229.3.2465.peg

7. Phosphopantetheine Adenylyltransferase (Ec 2.7.7.3) (PTPAT)
   ATP + H+ + Pantetheine 4-phosphate → Dephospho-CoA + Diphosphate  (cytoplasm)
   Genes: 1256229.3.3030_15.peg

8. Dephospho Coenzyme A Kinase (DPCOAK), EC 2.7.1.24
   ATP + Dephospho-CoA → ADP + CoA + H+  (cytoplasm)
   Genes: 1256229.3.734_12.peg

9. ATP:Pantothenate 4-Phosphotransferase (r0578), EC 2.7.1.33
   ATP + pantetheine ⇌ ADP + H+ + Pantetheine 4-phosphate  (cytoplasm)
   Genes: 1256229.3.1194_7.peg

10. (R)-4-Phosphopantothenate:L-Cysteine Ligase Ec:6.3.2.5 (r0671)
   D-4-Phosphopantothenate + CTP + L-cysteine → N-((R)-4-Phosphopantothenoyl)-L-cysteine + CMP + H+ + Diphosphate  (cytoplasm)
   Genes: 1256229.3.2465.peg